# Novobiocin biosynthesis - Pseudomonas sp. MM213
KEGG pathway psmd00401
Organism: Pseudomonas sp. MM213 (Prokaryotes > Bacteria > other Gammaproteobacteria > Pseudomonas)
The steps and any description are KEGG's general ones. This genome's genes are matched to them by orthology.
Only part of this genome's gene assignments is listed here.
Class: Metabolism > Biosynthesis of other secondary metabolites

Reactions
L-Tyrosine <=> 3-(4-Hydroxyphenyl)pyruvate. L-Tyrosine + 2-Oxoglutarate <=> 3-(4-Hydroxyphenyl)pyruvate + L-Glutamate (R00734, EC 2.6.1.9). Catalysed by histidinol-phosphate aminotransferase: hisC (K5R88_25480), hisC (K5R88_29775).
